filtered-Reactions.tbl (DriesClose/Validation-PaRMMoSaHN): felinine and 3-methyl-3-sulfanylbutan-1-ol biosynthesis
Organism: an organism or community that the file does not name
7 reactions and 3 genes.

1. L-Cysteine hydrogen-sulfide-lyase (deaminating; pyruvate-forming), EC 4.4.1.1, 4.2.1.15
   H2O + L-Cysteine => H+ + Pyruvate + NH3 + H2S  (cytosol)
   Genes: KDHFCO_00490 or KDHFCO_09215 or KDHFCO_11355

2. L-Cystine L-Cysteine-lyase (deaminating), EC 4.4.1.1, 4.2.1.15
   H2O + L-Cystine <=> Pyruvate + NH3 + Thiocysteine  (cytosol)
   Genes: KDHFCO_00490 or KDHFCO_09215 or KDHFCO_11355

3. Cystathionine L-homocysteine-lyase (deaminating), EC 4.4.1.13, 4.4.1.6, 4.4.1.8
   H2O + Cystathionine => Pyruvate + NH3 + Homocysteine  (cytosol)
   Genes: KDHFCO_00490 or KDHFCO_09215

4. Selenocystathionine L-homocysteine-lyase (deaminating), EC 4.4.1.13, 4.4.1.6, 4.4.1.8
   H2O + Selenocystathionine => Pyruvate + NH3 + Selenohomocysteine  (cytosol)
   Genes: KDHFCO_00490 or KDHFCO_09215

5. S-Alkyl-L-cysteine alkylthiol-lyase (deaminating), EC 4.4.1.13, 4.4.1.6, 4.4.1.8
   H2O + H+ + S-Alkyl-L-cysteine => Pyruvate + NH3 + Alkyl thiol  (cytosol)
   Genes: KDHFCO_00490 or KDHFCO_09215

6. RS-CH2-CH(NH3+)COO- thiol-lyase (deaminating), EC 4.4.1.13, 4.4.1.6, 4.4.1.8
   H2O + H+ + S-Aryl-L-cysteine => Pyruvate + NH3 + RSH  (cytosol)
   Genes: KDHFCO_00490 or KDHFCO_09215

7. L-cystathionine L-homocysteine-lyase (deaminating; pyruvate-forming), EC 4.4.1.13, 4.4.1.6, 4.4.1.8
   H2O + (2R)-2-azaniumyl-4-{[(2R)-2-azaniumyl-2-carboxylatoethyl]sulfanyl}butanoate => Pyruvate + NH3 + Homocysteine  (cytosol)
   Genes: KDHFCO_00490 or KDHFCO_09215

Genes: KDHFCO_00490, KDHFCO_09215, KDHFCO_11355